AGORA2 Bacillus cereus H3081 97: Tetrahydrobiopterin metabolism
Organism: Bacillus cereus H3081 97
5 reactions and 10 genes.

reaction | equation | compartment | EC | gene rule | PMID
GTPCI: GTP Cyclohydrolase I | GTP + H2O → 7,8-dihydroneopterin 3-triphosphate(4-) + Formate + H+ | cytosol | 3.5.4.16 | BCH308197_RS06560 or (BCH308197_RS05000 or WP_000531393.1) | -
PTHPS: 6-Pyruvoyltetrahydropterin Synthase | 7,8-dihydroneopterin 3-triphosphate(4-) → 6-pyruvoyl-5,6,7,8-tetrahydropterin + triphosphate(5-) | cytosol | 4.2.3.12 | WP_000368413.1 | -
THBPT4ACAMDASE: Tetrahydrobiopterin-4A-Carbinolamine Dehydratase | 4a-hydroxytetrahydrobiopterin → 6,7-dihydrobiopterin + H2O | cytosol | - | BCH308197_RS12920 or WP_000979545.1 | -
DHPR: 6, 7-Dihydropteridine Reductase | 6,7-dihydrobiopterin + H+ + NADH → NAD+ + 5,6,7,8-tetrahydrobiopterin | cytosol | 1.5.1.34 | BCH308197_RS06310 or BCH308197_RS05035 or WP_000600097.1 or WP_000549343.1 | -
r0398: NADPH:6, 7-Dihydropteridine Oxidoreductase Ec:1.5.1.34 | 6,7-dihydrobiopterin + H+ + NADPH → NADP+ + 5,6,7,8-tetrahydrobiopterin | cytosol | - | BCH308197_RS05035 or BCH308197_RS06310 or WP_000549343.1 or WP_000600097.1 | -

Genes: BCH308197_RS06310, BCH308197_RS05035, WP_000600097.1, WP_000549343.1, BCH308197_RS06560, BCH308197_RS05000, WP_000531393.1, WP_000368413.1, BCH308197_RS12920, WP_000979545.1